Mycolic acid biosynthesis - Acidipropionibacterium acidipropionici CGMCC 1.2230
KEGG pathway aaci00074
Organism: Acidipropionibacterium acidipropionici CGMCC 1.2230 (Prokaryotes > Bacteria > Actinomycetota > Acidipropionibacterium)
Projected from a reference pathway through KEGG orthologs, so not all of it need apply to this organism.
Class: Metabolism > Lipid metabolism

Mycolic acids are alpha-alkyl, beta-hydroxy long-chain fatty acids, which are essential components of the cell walls of mycobacteria and related bacteria such as Nocardia and Rhodococcus. The structures of mycolic acids are composed of a meromycolic chain and an alpha-branch. Functional groups and carbon chain lengths vary depending on the genus, species and strain levels of bacteria. Corynebacteria also synthesize mycolic acids, called corynomycolic acids, which are shorter and less modified than mycobacterial mycolic acids. In mycobacteria, the biosynthetic pathway starts with de novo synthesis and elongation of fatty acids by FAS I and FAS II, respectively. FAS II products undergo further elongation, desaturation and modification to produce meromycolic acids, while carboxylation of very-long-chain acyl-CoA further elongated by FAS I yields carboxyacyl-CoA (alpha-branch). Mycolic beta-ketoester formed by condensation of the activated meromycolic chain and the carboxylated acyl chain, upon reduction, leads to the mature mycolate, TMM (trehalose monomycolate). Mycolyltransferase (Ag85) then catalyzes the transfer of a mycolate from TMM to the cell wall arabinogalactan and to other TMMs to form mAGP and TDM (trehalose dimycolate), respectively.

## Reactions
  Acetyl-CoA => Malonyl-CoA. ATP + Acetyl-CoA + HCO3- <=> ADP + Orthophosphate + Malonyl-CoA (R00742, EC 6.4.1.2). Catalysed by acetyl-CoA/propionyl-CoA/long-chain acyl-CoA carboxylase, biotin carboxylase, biotin carboxyl carrier protein: ASQ49_09865.
  Malonyl-CoA + Acyl-carrier protein => Malonyl-[acyl-carrier protein]. Malonyl-CoA + Acyl-carrier protein <=> CoA + Malonyl-[acyl-carrier protein] (R01626, EC 2.3.1.39). Catalysed by [acyl-carrier-protein] S-malonyltransferase: ASQ49_13710.
  Long-chain trans-2-enoyl-[acyl-carrier protein] => Long-chain acyl-[acyl-carrier protein]. Long-chain acyl-[acyl-carrier protein] + NAD+ <=> Long-chain trans-2-enoyl-[acyl-carrier protein] + NADH + H+ (R13261, EC 1.3.1.118). Catalysed by meromycolic acid enoyl-[acyl-carrier protein] reductase: ASQ49_10735.
  Very-long-chain trans-2-enoyl-[acyl-carrier protein] => Very-long-chain acyl-[acyl-carrier protein]. Very-long-chain acyl-[acyl-carrier protein] + NAD+ <=> Very-long-chain trans-2-enoyl-[acyl-carrier protein] + NADH + H+ (R13265, EC 1.3.1.118). Catalysed by meromycolic acid enoyl-[acyl-carrier protein] reductase: ASQ49_10735.
  Ultra-long-chain mono-unsaturated trans-2-enoyl-[acyl-carrier protein] => Ultra-long-chain mono-unsaturated acyl-[acyl-carrier protein]. Ultra-long-chain mono-unsaturated acyl-[acyl-carrier protein] + NAD+ <=> Ultra-long-chain mono-unsaturated trans-2-enoyl-[acyl-carrier protein] + NADH + H+ (R13269, EC 1.3.1.118). Catalysed by meromycolic acid enoyl-[acyl-carrier protein] reductase: ASQ49_10735.
  Ultra-long-chain di-unsaturated trans-2-enoyl-[acyl-carrier protein] => Ultra-long-chain di-unsaturated acyl-[acyl-carrier protein]. Ultra-long-chain di-unsaturated acyl-[acyl-carrier protein] + NAD+ <=> Ultra-long-chain di-unsaturated trans-2-enoyl-[acyl-carrier protein] + NADH + H+ (R13273, EC 1.3.1.118). Catalysed by meromycolic acid enoyl-[acyl-carrier protein] reductase: ASQ49_10735.
  Very-long-chain acyl-CoA => Very-long-chain alpha-carboxyacyl-CoA. ATP + Very-long-chain acyl-CoA + HCO3- <=> ADP + Orthophosphate + Very-long-chain alpha-carboxyacyl-CoA (R13256, EC 6.4.1.-). Catalysed by acetyl-CoA/propionyl-CoA/long-chain acyl-CoA carboxylase, biotin carboxylase, biotin carboxyl carrier protein: ASQ49_09865; propionyl-CoA/long-chain acyl-CoA carboxylase carboxyl transferase subunit: ASQ49_09910.
  Apo-[acyl-carrier protein] => Acyl-carrier protein. CoA + Apo-[acyl-carrier protein] <=> Adenosine 3',5'-bisphosphate + Acyl-carrier protein (R01625, EC 2.7.8.7). Catalysed by holo-[acyl-carrier protein] synthase: ASQ49_09475.

## Other genes on the map
  ASQ49_13720: acyl carrier protein [K02078]
